One subsystem of Veillonella sp. 3_1_44 (cgj-tang/MAMBO_MCMC_run), a genome-scale metabolic model of Veillonella sp.: 8 reactions and 7 genes.
The model file names no subsystems; reactions are grouped by the subsystem or pathway that their identifiers have in BiGG, VMH, KEGG or MetaCyc, so a group may be only a fragment of its pathway.

reaction | equation | compartment | EC | gene rule | PMID
adenosylcobinamide-phosphate synthase | adenosyl-cobyric acid + 1-Aminopropan-2-ol + ATP → Adenosyl cobinamide + ADP + proton + hydrogenphosphate | cytosol | 6.3.1.10 | 0000000.0.peg.297 | -
adenosylcobinamide-phosphate synthase | adenosyl-cobyric acid + D-1-Aminopropan-2-ol O-phosphate + ATP → Adenosyl cobinamide phosphate + ADP + proton + hydrogenphosphate | cytosol | 6.3.1.10 | 0000000.0.peg.297 | -
precorrin-4 C11-methyltransferase | S-Adenosyl-L-methionine + cobalt-precorrin 4 → S-Adenosyl-L-homocysteine + cobalt-precorrin 5 + proton | cytosol | 2.1.1.133 | 0000000.0.peg.529 | -
precorrin-5 C1-methyltransferase | S-Adenosyl-L-methionine + cobalt-precorrin 5 + Water → acetaldehyde + S-Adenosyl-L-homocysteine + cobalt-precorrin 6 + proton | cytosol | 2.1.1.- | 0000000.0.peg.532 | -
precorrin-6Y C5,15-methyltransferase (decarboxylating) | 2 S-Adenosyl-L-methionine + cobalt-dihydro-precorrin 6 → 2 S-Adenosyl-L-homocysteine + carbon dioxide + cobalt-precorrin 8 + proton | cytosol | 2.1.1.132 | 0000000.0.peg.531 | -
precorrin-8X methylmutase | cobalt-precorrin 8 ⇌ Cobyrinate | cytosol | 5.4.1.2 | 0000000.0.peg.525 | -
Cob(II)yrinate a,c-diamide synthase (glutamine-hydrolysing) | 2 ATP + Cobyrinate + 2 L-glutamine + Water → 2 ADP + Cob(II)yrinate a,c diamide + 2 L-glutamate(1-) + proton + Diphosphate | cytosol | 6.3.1.- | 0000000.0.peg.517 | -
cob(II)yrinic acid a,c-diamide reductase | 2 Cob(II)yrinate a,c diamide + Nicotinamide adenine dinucleotide - reduced → 2 Cob(I)yrinate a,c diamide + proton + Nicotinamide adenine dinucleotide | cytosol | 1.16.8.1 | 457416.3.peg.517 | -

Subsystem: Vitamins and Cofactor Biosynthesis